One subsystem of output_pathwaytools_IAI1 (PaulineGHG/aucomana), a genome-scale metabolic model of an organism or community that the file does not name: 10 reactions and 19 genes.

1. anaerobic class I fumarate hydratase (fumarase B)
   (S)-malate ⇌ H2O + fumarate  (cytosol)
   Genes: (ECIAI1_1663) or (ECIAI1_1662) or (ECIAI1_4352)

2. fumarate reductase (anaerobic)
   an electron-transfer quinone + succinate ⇌ an electron-transfer quinol + fumarate  (cytosol)
   Genes: (ECIAI1_4391) or (ECIAI1_0698) or (ECIAI1_4390) or (ECIAI1_0697)

3. malate dehydrogenase, FAD/NAD(P)-binding domain
   an electron-transfer quinone + (S)-malate ⇌ an electron-transfer quinol + oxaloacetate  (cytosol)
   Genes: ECIAI1_2294

4. citrate synthase
   acetyl-CoA + H2O + oxaloacetate → citrate + coenzyme A + H+  (cytosol)
   Genes: (ECIAI1_0694) or (ECIAI1_0334)

5. bifunctional aconitate hydratase 2 and 2-methylisocitrate dehydratase
   citrate ⇌ cis-aconitate + H2O  (cytosol)
   Genes: (ECIAI1_0116) or (ECIAI1_1299)

6. cis-aconitate hydratase
   cis-aconitate + H2O ⇌ D-threo-isocitrate  (cytosol)
   Genes: (ECIAI1_0116) or (ECIAI1_1299)

7. isocitrate dehydrogenase, specific for NADP+; e14 prophage
   D-threo-isocitrate + NADP+ ⇌ 2-oxoglutarate + CO2 + NADPH  (cytosol)
   Genes: ECIAI1_1174

8. 2-oxoglutarate dehydrogenase complex
   2-oxoglutarate + coenzyme A + NAD+ → succinyl-CoA + CO2 + NADH  (cytosol)
   Genes: (ECIAI1_0699) or (ECIAI1_0700)

9. succinyl-CoA synthetase
   succinate + coenzyme A + ATP ⇌ succinyl-CoA + ADP + phosphate  (cytosol)
   Genes: (ECIAI1_0701) or (ECIAI1_0702)

10. malate dehydrogenase, (decarboxylating, NAD-requiring) (malic enzyme)
   (S)-malate + NAD+ ⇌ oxaloacetate + NADH + H+  (cytosol)
   Genes: (ECIAI1_3378) or (ECIAI1_1483)

Genes: ECIAI1_0699, ECIAI1_0700, ECIAI1_0116, ECIAI1_1299, ECIAI1_0694, ECIAI1_0334, ECIAI1_1663, ECIAI1_1662, ECIAI1_4352, ECIAI1_1174, ECIAI1_3378, ECIAI1_1483, ECIAI1_2294, ECIAI1_4391, ECIAI1_0698, ECIAI1_4390, ECIAI1_0697, ECIAI1_0701, ECIAI1_0702

Subsystem: TCA cycle I (prokaryotic)